Fatty acid synthesis in Clostridioides difficile CD37
Subsystem of AGORA2 Clostridioides difficile CD37, a genome-scale metabolic model of Clostridioides difficile CD37, version 2.01. It holds 109 reactions and 8 genes.

reaction | equation | compartment | EC | gene rule | PMID
3OAS10M11: 10-methyl-undecanoyl-ACPmalonyl-[acyl-carrier-protein] C-acyltransferase (decarboxylating) | 10-methyl-undecanoyl-ACP + H+ + Malonyl-[acyl-carrier protein] => 12-methyl-3-oxo-tridecanoyl-ACP + acyl carrier protein + CO2 | cytosol | 2.3.1.41 | MUI_RS0117475 and MUI_RS0117500 | -
3OAR12M13: 12-methyl-3-oxo-tridecanoyl-ACPNADP+ oxidoreductase | 12-methyl-3-oxo-tridecanoyl-ACP + H+ + NADPH <=> 12-methyl-3-hydroxy-tridecanoyl-ACP + NADP+ | cytosol | 1.1.1.100 | MUI_RS0115525 or MUI_RS0106625 or MUI_RS0117490 | -
3OAS12M13: 12-methyl-tridecanoyl-ACPmalonyl-[acyl-carrier-protein] C-acyltransferase (decarboxylating) | 12-methyl-tridecanoyl-ACP + H+ + Malonyl-[acyl-carrier protein] => 14-methyl-3-oxo-pentadecanoyl-ACP + acyl carrier protein + CO2 | cytosol | 2.3.1.41 | MUI_RS0117500 and MUI_RS0117475 | -
3OAR14M15: 14-methyl-3-oxo-pentadecanoyl-ACPNADP+ oxidoreductase | 14-methyl-3-oxo-pentadecanoyl-ACP + H+ + NADPH <=> 14-methyl-3-hydroxy-pentadecanoyl-ACP + NADP+ | cytosol | 1.1.1.100 | MUI_RS0117490 or MUI_RS0106625 or MUI_RS0115525 | -
3OAS2M3: 2-methylpropionyl-ACPmalonyl-[acyl-carrier-protein] C-acyltransferase (decarboxylating) | 2-methylpropionyl-ACP,isobutyryl-ACP + H+ + Malonyl-[acyl-carrier protein] => 4-methyl-3-oxo-pentanoyl-ACP + acyl carrier protein + CO2 | cytosol | 2.3.1.41 | MUI_RS0117475 and MUI_RS0117500 | -
3OAR4M5: 4-methyl-3-oxo-pentanoyl-ACPNADP+ oxidoreductase | 4-methyl-3-oxo-pentanoyl-ACP + H+ + NADPH <=> 4-methyl-3-hydroxy-pentanoyl-ACP + NADP+ | cytosol | 1.1.1.100 | MUI_RS0115525 or MUI_RS0106625 or MUI_RS0117490 | -
3OAS3M4: 3-methylbutanoyl-ACPmalonyl-[acyl-carrier-protein] C-acyltransferase (decarboxylating) | 3-methylbutanoyl-ACP,isovaleryl-ACP + H+ + Malonyl-[acyl-carrier protein] => 5-methyl-3-oxo-hexanoyl-ACP + acyl carrier protein + CO2 | cytosol | 2.3.1.41 | MUI_RS0117500 and MUI_RS0117475 | -
3OAR5M6: 5-methyl-3-oxo-hexanoyl-ACPNADP+ oxidoreductase | 5-methyl-3-oxo-hexanoyl-ACP + H+ + NADPH <=> 5-methyl-3-hydroxy-hexanoyl-ACP + NADP+ | cytosol | 1.1.1.100 | MUI_RS0115525 or MUI_RS0117490 or MUI_RS0106625 | -
3HAD5M6: 5-methyl-3-hydroxy-hexanoyl-ACP hydro-lyase | 5-methyl-3-hydroxy-hexanoyl-ACP => 5-methyl-trans-hex-2-enoyl-ACP + H2O | cytosol | 4.2.1.59 | - | -
EAR5M6: 5mthex2eACP[c][e]:nad[c]P+ oxidoreductase (A-specific) | 5-methyl-trans-hex-2-enoyl-ACP + H+ + NADPH => 5-methyl-hexanoyl-ACP + NADP+ | cytosol | 1.3.1.10 | - | -
3OAS5M6: 5-methyl-hexanoyl-ACPmalonyl-[acyl-carrier-protein] C-acyltransferase (decarboxylating) | 5-methyl-hexanoyl-ACP + H+ + Malonyl-[acyl-carrier protein] => 7-methyl-3-oxo-octanoyl-ACP + acyl carrier protein + CO2 | cytosol | 2.3.1.41 | MUI_RS0117500 and MUI_RS0117475 | -
3OAR7M8: 7-methyl-3-oxo-octanoyl-ACPNADP+ oxidoreductase | 7-methyl-3-oxo-octanoyl-ACP + H+ + NADPH <=> 7-methyl-3-hydroxy-octanoyl-ACP + NADP+ | cytosol | 1.1.1.100 | MUI_RS0115525 or MUI_RS0117490 or MUI_RS0106625 | -
3HAD7M8: 7-methyl-3-hydroxy-octanoyl-ACP hydro-lyase | 7-methyl-3-hydroxy-octanoyl-ACP => 7-methyl-trans-oct-2-enoyl-ACP + H2O | cytosol | 4.2.1.59 | - | -
EAR7M8: 7mtoct2eACP[c][e]:nad[c]P+ oxidoreductase (A-specific) | 7-methyl-trans-oct-2-enoyl-ACP + H+ + NADPH => 7-methyl-octanoyl-ACP + NADP+ | cytosol | 1.3.1.10 | - | -
3OAS7M8: 7-methyl-octanoyl-ACPmalonyl-[acyl-carrier-protein] C-acyltransferase (decarboxylating) | 7-methyl-octanoyl-ACP + H+ + Malonyl-[acyl-carrier protein] => 9-methyl-3-oxo-decanoyl-ACP + acyl carrier protein + CO2 | cytosol | 2.3.1.41 | MUI_RS0117500 and MUI_RS0117475 | -
3OAR9M10: 9-methyl-3-oxo-decanoyl-ACPNADP+ oxidoreductase | 9-methyl-3-oxo-decanoyl-ACP + H+ + NADPH <=> 9-methyl-3-hydroxy-decanoyl-ACP + NADP+ | cytosol | 1.1.1.100 | MUI_RS0115525 or MUI_RS0106625 or MUI_RS0117490 | -
3HAD9M10: 9-methyl-3-hydroxy-decanoyl-ACP hydro-lyase | 9-methyl-3-hydroxy-decanoyl-ACP => 9-methyl-trans-dec-2-enoyl-ACP + H2O | cytosol | 4.2.1.59 | - | -
EAR9M10: 9mtdec2eACP[c][e]:nad[c]P+ oxidoreductase (A-specific | 9-methyl-trans-dec-2-enoyl-ACP + H+ + NADPH => 9-methyl-decanoyl-ACP + NADP+ | cytosol | 1.3.1.10 | - | -
3OAS9M10: 9-methyl-decanoyl-ACPmalonyl-[acyl-carrier-protein] C-acyltransferase (decarboxylating) | 9-methyl-decanoyl-ACP + H+ + Malonyl-[acyl-carrier protein] => 11-methyl-3-oxo-dodecanoyl-ACP + acyl carrier protein + CO2 | cytosol | 2.3.1.41 | MUI_RS0117500 and MUI_RS0117475 | -
3OAR11M12: 11-methyl-3-oxo-dodecanoyl-ACPNADP+ oxidoreductase | 11-methyl-3-oxo-dodecanoyl-ACP + H+ + NADPH <=> 11-methyl-3-hydroxy-dodecanoyl-ACP + NADP+ | cytosol | 1.1.1.100 | MUI_RS0106625 or MUI_RS0117490 or MUI_RS0115525 | -
3HAD11M12: 11-methyl-3-hydroxy-dodecanoyl-ACP hydro-lyase | 11-methyl-3-hydroxy-dodecanoyl-ACP => 11-methyl-trans-dodec-2-enoyl-ACP + H2O | cytosol | 4.2.1.59 | - | -
EAR11M12: 11mtddec2eACP[c][e]:nad[c]P+ oxidoreductase (A-specific) | 11-methyl-trans-dodec-2-enoyl-ACP + H+ + NADPH => 11-methyl-dodecanoyl-ACP + NADP+ | cytosol | 1.3.1.10 | - | -
3OAS11M12: 11-methyl-dodecanoyl-ACPmalonyl-[acyl-carrier-protein] C-acyltransferase (decarboxylating) | 11-methyl-dodecanoyl-ACP + H+ + Malonyl-[acyl-carrier protein] => 13-methyl-3-oxo-tetra-decanoyl-ACP + acyl carrier protein + CO2 | cytosol | 2.3.1.41 | MUI_RS0117475 and MUI_RS0117500 | -
3OAR13M14: 13-methyl-3-oxo-tetra-decanoyl-ACPNADP+ oxidoreductase | 13-methyl-3-oxo-tetra-decanoyl-ACP + H+ + NADPH <=> 13-methyl-3-hydroxy-tetra-decanoyl-ACP + NADP+ | cytosol | 1.1.1.100 | MUI_RS0115525 or MUI_RS0106625 or MUI_RS0117490 | -
3HAD13M14: 13-methyl-3-hydroxy-tetra-decanoyl-ACP hydro-lyase | 13-methyl-3-hydroxy-tetra-decanoyl-ACP => 13-methyl-trans-tetra-dec-2-enoyl-ACP + H2O | cytosol | 4.2.1.59 | - | -
EAR13M14: 13mtmrs2eACP[c][e]:nad[c]P+ oxidoreductase (A-specific) | 13-methyl-trans-tetra-dec-2-enoyl-ACP + H+ + NADPH => 13-methyl-tetra-decanoyl-ACP + NADP+ | cytosol | 1.3.1.10 | - | -
3OAS13M14: 13-methyl-tetra-decanoyl-ACPmalonyl-[acyl-carrier-protein] C-acyltransferase (decarboxylating) | 13-methyl-tetra-decanoyl-ACP + H+ + Malonyl-[acyl-carrier protein] => 15-methyl-3-oxo-hexa-decanoyl-ACP + acyl carrier protein + CO2 | cytosol | 2.3.1.41 | MUI_RS0117500 and MUI_RS0117475 | -
3OAR15M16: 15-methyl-3-oxo-hexa-decanoyl-ACPNADP+ oxidoreductase | 15-methyl-3-oxo-hexa-decanoyl-ACP + H+ + NADPH <=> 15-methyl-3-hydroxy-hexa-decanoyl-ACP + NADP+ | cytosol | 1.1.1.100 | MUI_RS0115525 or MUI_RS0106625 or MUI_RS0117490 | -
3HAD15M16: 15-methyl-3-hydroxy-hexa-decanoyl-ACP hydro-lyase | 15-methyl-3-hydroxy-hexa-decanoyl-ACP => 15-methyl-trans-hexa-dec-2-enoyl-ACP + H2O | cytosol | 4.2.1.59 | - | -
EAR15M16: 15mtpalm2eACP[c][e]:nad[c]P+ oxidoreductase (A-specific) | 15-methyl-trans-hexa-dec-2-enoyl-ACP + H+ + NADPH => 15-methyl-hexa-decanoyl-ACP + NADP+ | cytosol | 1.3.1.10 | - | -
3OAS4M3O6: 4-methyl-3-oxo-hexanoyl-ACPmalonyl-[acyl-carrier-protein] C-acyltransferase (decarboxylating) | 2-methylbutanoyl-ACP,2-methylbutyryl-ACP + H+ + Malonyl-[acyl-carrier protein] => 4-methyl-3-oxo-hexanoyl-ACP + acyl carrier protein + CO2 | cytosol | 2.3.1.41 | MUI_RS0117475 and MUI_RS0117500 | -
3OAR4M6: 4-methyl-3-oxo-hexanoyl-ACPNADP+ oxidoreductase | 4-methyl-3-oxo-hexanoyl-ACP + H+ + NADPH <=> 4-methyl-3-hydroxy-hexanoyl-ACP + NADP+ | cytosol | 1.1.1.100 | MUI_RS0115525 or MUI_RS0106625 or MUI_RS0117490 | -
3HAD4M6: 4-methyl-3-hydroxy-hexanoyl-ACP hydro-lyase | 4-methyl-3-hydroxy-hexanoyl-ACP => 4-methyl-trans-hex-2-enoyl-ACP + H2O | cytosol | 4.2.1.59 | - | -
EAR4M6: 4mthex2eACP[c][e]:nad[c]P+ oxidoreductase (A-specific) | 4-methyl-trans-hex-2-enoyl-ACP + H+ + NADPH => 4-methyl-hexanoyl-ACP + NADP+ | cytosol | 1.3.1.10 | - | -
3OAS4M6: 4-methyl-hexanoyl-ACPmalonyl-[acyl-carrier-protein] C-acyltransferase (decarboxylating) | 4-methyl-hexanoyl-ACP + H+ + Malonyl-[acyl-carrier protein] => 6-methyl-3-oxo-octanoyl-ACP + acyl carrier protein + CO2 | cytosol | 2.3.1.41 | MUI_RS0117475 and MUI_RS0117500 | -
3OAR6M8: 6-methyl-3-oxo-octanoyl-ACPNADP+ oxidoreductase | 6-methyl-3-oxo-octanoyl-ACP + H+ + NADPH <=> 6-methyl-3-hydroxy-octanoyl-ACP + NADP+ | cytosol | 1.1.1.100 | MUI_RS0117490 or MUI_RS0106625 or MUI_RS0115525 | -
3HAD6M8: 6-methyl-3-hydroxy-octanoyl-ACP hydro-lyase | 6-methyl-3-hydroxy-octanoyl-ACP => 6-methyl-trans-oct-2-enoyl-ACP + H2O | cytosol | 4.2.1.59 | - | -
EAR6M8x: 6-methyl-trans-oct-2-enoyl-ACPNAD+ oxidoreductase (A-specific) | 6-methyl-trans-oct-2-enoyl-ACP + H+ + NADH => 6-methyl-octanoyl-ACP + NAD+ | cytosol | 1.3.1.9 | - | -
3OAS6M8: 6-methyl-octanoyl-ACPmalonyl-[acyl-carrier-protein] C-acyltransferase (decarboxylating) | 6-methyl-octanoyl-ACP + H+ + Malonyl-[acyl-carrier protein] => 8-methyl-3-oxo-decanoyl-ACP + acyl carrier protein + CO2 | cytosol | 2.3.1.41 | MUI_RS0117475 and MUI_RS0117500 | -
3OAR8M10: 8-methyl-3-oxo-decanoyl-ACPNADP+ oxidoreductase | 8-methyl-3-oxo-decanoyl-ACP + H+ + NADPH <=> 8-methyl-3-hydroxy-decanoyl-ACP + NADP+ | cytosol | 1.1.1.100 | MUI_RS0115525 or MUI_RS0117490 or MUI_RS0106625 | -
3HAD8M10: 8-methyl-3-hydroxy-decanoyl-ACP hydro-lyase | 8-methyl-3-hydroxy-decanoyl-ACP => 8-methyl-trans-dec-2-enoyl-ACP + H2O | cytosol | 4.2.1.59 | - | -
EAR8M10: 8mtdec2eACP[c][e]:nad[c]P+ oxidoreductase (A-specific) | 8-methyl-trans-dec-2-enoyl-ACP + H+ + NADPH => 8-methyl-decanoyl-ACP + NADP+ | cytosol | 1.3.1.10 | - | -
3OAS8M10: 8-methyl-decanoyl-ACPmalonyl-[acyl-carrier-protein] C-acyltransferase (decarboxylating) | 8-methyl-decanoyl-ACP + H+ + Malonyl-[acyl-carrier protein] => 10-methyl-3-oxo-dodecanoyl-ACP + acyl carrier protein + CO2 | cytosol | 2.3.1.41 | MUI_RS0117475 and MUI_RS0117500 | -
3OAR10M12: 10-methyl-3-oxo-dodecanoyl-ACPNADP+ oxidoreductase | 10-methyl-3-oxo-dodecanoyl-ACP + H+ + NADPH <=> 10-methyl-3-hydroxy-dodecanoyl-ACP + NADP+ | cytosol | 1.1.1.100 | MUI_RS0106625 or MUI_RS0117490 or MUI_RS0115525 | -
3HAD10M12: 10-methyl-3-hydroxy-dodecanoyl-ACP hydro-lyase | 10-methyl-3-hydroxy-dodecanoyl-ACP => 10-methyl-trans-dodec-2-enoyl-ACP + H2O | cytosol | 4.2.1.59 | - | -
EAR10M12: 10mtddec2eACP[c][e]:nad[c]P+ oxidoreductase (A-specific) | 10-methyl-trans-dodec-2-enoyl-ACP + H+ + NADPH => 10-methyl-dodecanoyl-ACP + NADP+ | cytosol | 1.3.1.10 | - | -
3OAS10M12: 10-methyl-dodecanoyl-ACPmalonyl-[acyl-carrier-protein] C-acyltransferase (decarboxylating) | 10-methyl-dodecanoyl-ACP + H+ + Malonyl-[acyl-carrier protein] => 12-methyl-3-oxo-tetra-decanoyl-ACP + acyl carrier protein + CO2 | cytosol | 2.3.1.41 | MUI_RS0117475 and MUI_RS0117500 | -
3OAR12M14: 12-methyl-3-oxo-tetra-decanoyl-ACPNADP+ oxidoreductase | 12-methyl-3-oxo-tetra-decanoyl-ACP + H+ + NADPH <=> 12-methyl-3-hydroxy-tetra-decanoyl-ACP + NADP+ | cytosol | 1.1.1.100 | MUI_RS0115525 or MUI_RS0117490 or MUI_RS0106625 | -
3HAD12M14: 12-methyl-3-hydroxy-tetra-decanoyl-ACP hydro-lyase | 12-methyl-3-hydroxy-tetra-decanoyl-ACP => 12-methyl-trans-tetra-dec-2-enoyl-ACP + H2O | cytosol | 4.2.1.59 | - | -
EAR12M14: 12mtmrs2eACP[c][e]:nad[c]P+ oxidoreductase (A-specific) | 12-methyl-trans-tetra-dec-2-enoyl-ACP + H+ + NADPH => 12-methyl-tetra-decanoyl-ACP + NADP+ | cytosol | 1.3.1.10 | - | -
3OAS12M14: 12-methyl-tetra-decanoyl-ACPmalonyl-[acyl-carrier-protein] C-acyltransferase (decarboxylating) | 12-methyl-tetra-decanoyl-ACP + H+ + Malonyl-[acyl-carrier protein] => 14-methyl-3-oxo-hexa-decanoyl-ACP + acyl carrier protein + CO2 | cytosol | 2.3.1.41 | MUI_RS0117475 and MUI_RS0117500 | -
3OAR14M16: 14-methyl-3-oxo-hexa-decanoyl-ACPNADP+ oxidoreductase | 14-methyl-3-oxo-hexa-decanoyl-ACP + H+ + NADPH <=> 14-methyl-3-hydroxy-hexa-decanoyl-ACP + NADP+ | cytosol | 1.1.1.100 | MUI_RS0106625 or MUI_RS0117490 or MUI_RS0115525 | -
3HAD14M16: 14-methyl-3-hydroxy-hexa-decanoyl-ACP hydro-lyase | 14-methyl-3-hydroxy-hexa-decanoyl-ACP => 14-methyl-trans-hexa-dec-2-enoyl-ACP + H2O | cytosol | 4.2.1.59 | - | -
EAR14M16: 14mtpalm2eACP[c][e]:nad[c]P+ oxidoreductase (A-specific) | 14-methyl-trans-hexa-dec-2-enoyl-ACP + H+ + NADPH => 14-methyl-hexa-decanoyl-ACP + NADP+ | cytosol | 1.3.1.10 | - | -
3OAS4M5: 4-methyl-pentanoyl-ACPmalonyl-[acyl-carrier-protein] C-acyltransferase (decarboxylating) | 4-methyl-pentanoyl-ACP + H+ + Malonyl-[acyl-carrier protein] => 6-methyl-3-oxo-heptanoyl-ACP + acyl carrier protein + CO2 | cytosol | 2.3.1.41 | MUI_RS0117500 and MUI_RS0117475 | -
3OAR6M7: 6-methyl-3-oxo-heptanoyl-ACPNADP+ oxidoreductase | 6-methyl-3-oxo-heptanoyl-ACP + H+ + NADPH <=> 6-methyl-3-hydroxy-heptanoyl-ACP + NADP+ | cytosol | 1.1.1.100 | MUI_RS0106625 or MUI_RS0117490 or MUI_RS0115525 | -
3OAS6M7: 6-methyl-heptanoyl-ACPmalonyl-[acyl-carrier-protein] C-acyltransferase (decarboxylating) | 6-methyl-heptanoyl-ACP + H+ + Malonyl-[acyl-carrier protein] => 8-methyl-3-oxo-nonanoyl-ACP + acyl carrier protein + CO2 | cytosol | 2.3.1.41 | MUI_RS0117500 and MUI_RS0117475 | -
3OAR8M9: 8-methyl-3-oxo-nonanoyl-ACPNADP+ oxidoreductase | 8-methyl-3-oxo-nonanoyl-ACP + H+ + NADPH <=> 8-methyl-3-hydroxy-nonanoyl-ACP + NADP+ | cytosol | 1.1.1.100 | MUI_RS0115525 or MUI_RS0106625 or MUI_RS0117490 | -
3OAS8M9: 8-methyl-nonanoyl-ACPmalonyl-[acyl-carrier-protein] C-acyltransferase (decarboxylating) | 8-methyl-nonanoyl-ACP + H+ + Malonyl-[acyl-carrier protein] => 10-methyl-3-oxo-undecanoyl-ACP + acyl carrier protein + CO2 | cytosol | 2.3.1.41 | MUI_RS0117500 and MUI_RS0117475 | -
3OAR10M11: 10-methyl-3-oxo-undecanoyl-ACPNADP+ oxidoreductase | 10-methyl-3-oxo-undecanoyl-ACP + H+ + NADPH <=> 10-methyl-3-hydroxy-undecanoyl-ACP + NADP+ | cytosol | 1.1.1.100 | MUI_RS0106625 or MUI_RS0117490 or MUI_RS0115525 | -
ECOAH12: 3-hydroxyacyl-CoA dehydratase (3-hydroxyisobutyryl-CoA) | 2-Methylprop-2-enoyl-CoA + H2O => (S)-3-Hydroxyisobutyryl-CoA | cytosol | 4.2.1.17 | - | -
ECOAH1R: 3-hydroxyacyl-CoA ((R)-3-hydroxybutanoyl-CoA) | (R)-3-hydroxybutanoyl-CoA(4-) <=> crotonoyl-CoA(4-) + H2O | cytosol | 4.2.1.55 | MUI_RS0104930 or MUI_RS0116965 | -
ECOAH1: 3-hydroxyacyl-CoA dehydratase (3-hydroxybutanoyl-CoA) | (S)-3-hydroxybutanoyl-CoA(4-) <=> crotonoyl-CoA(4-) + H2O | cytosol | 4.2.1.17 | - | -
ECOAH9: 2-Methylprop-2-enoyl-CoA (2-Methylbut-2-enoyl-CoA) | 2-methylcrotonoyl-CoA(4-) + H2O <=> (2S,3S)-3-hydroxy-2-methylbutanoyl-CoA(4-) | cytosol | 4.2.1.17 | - | -
HACD9: 3-hydroxyacyl-CoA dehydrogenase (2-Methylacetoacetyl-CoA) | (2S,3S)-3-hydroxy-2-methylbutanoyl-CoA(4-) + NAD+ <=> 2-methylacetoacetyl-CoA(4-) + H+ + NADH | cytosol | 1.1.1.35 | - | -
FACOAL140i: Fatty-Acid- Coenzyme A Ligase (Tetradecanoate) | ATP + CoA + tetradecanoate (n-C14:0) => AMP + Diphosphate + Tetradecanoyl-CoA (n-C14:0CoA) | cytosol | 6.2.1.3 | MUI_RS0108810 | -
FACOAL160i: C160 Fatty Acid Activation | ATP + CoA + Hexadecanoate (n-C16:0) => AMP + Palmitoyl-CoA (n-C16:0CoA) + Diphosphate | cytosol | 6.2.1.3 | MUI_RS0108810 | -
FACOAL161: Fatty-Acid- Coenzyme A Ligase (Hexadecenoate) | ATP + CoA + Hexadecenoate (n-C16:1) <=> AMP + Hexadecenoyl-CoA (n-C16:1CoA) + Diphosphate | cytosol | - | MUI_RS0108810 | -
FACOAL180i: C180 Fatty Acid Activation | ATP + CoA + octadecanoate (n-C18:0) => AMP + Diphosphate + Stearoyl-CoA (n-C18:0CoA) | cytosol | 6.2.1.3 | MUI_RS0108810 | -
FACOAL181i: C181 Fatty Acid Activation | ATP + CoA + octadecenoate (n-C18:1) => AMP + Octadecenoyl-CoA (n-C18:1CoA) + Diphosphate | cytosol | 6.2.1.3 | MUI_RS0108810 | -
FACOALAI15: fatty-acid--CoA ligase (ANTEISO15) | ATP + CoA + Fatty acid (Anteiso-C15:0) <=> fa4coa,Anteiso-C15:0 CoA Anteisopentadecanoyl-CoA + AMP + Diphosphate | cytosol | 6.2.1.3 | MUI_RS0108810 | -
FACOALAI17: fatty-acid--CoA ligase (ANTEISO17) | ATP + CoA + Fatty acid (Anteiso-C17:0) <=> fa12coa,Anteiso-C17:0 CoA Anteisoheptadecanoyl-CoA + AMP + Diphosphate | cytosol | 6.2.1.3 | MUI_RS0108810 | -
FACOALI14: fatty-acid--CoA ligase (ISO14) | ATP + CoA + Fatty acid (Iso-C14:0) <=> AMP + fa1coa,Iso-C14:0 CoA Isotetradecanoyl-CoA + Diphosphate | cytosol | 6.2.1.3 | MUI_RS0108810 | -
FACOALI15: fatty-acid--CoA ligase (ISO15) | ATP + CoA + Fatty acid (Iso-C15:0) <=> AMP + fa3coa,Iso-C15:0 CoA Isopentadecanoyl-CoA + Diphosphate | cytosol | 6.2.1.3 | MUI_RS0108810 | -
FACOALI16: fatty-acid--CoA ligase (ISO16) | ATP + CoA + Fatty acid (iso-C16:0) <=> AMP + fa6coa,Iso-C16:0 CoA Isohexadecanoyl-CoA + Diphosphate | cytosol | 6.2.1.3 | MUI_RS0108810 | -
FACOALI17: fatty-acid--CoA ligase (ISO17) | ATP + CoA + Fatty acid (Iso-C17:0) <=> AMP + fa11coa, Iso-C17:0 CoA Isoheptadecanoyl-CoA + Diphosphate | cytosol | 6.2.1.3 | MUI_RS0108810 | -
HACD1: 3-hydroxyacyl-CoA dehydrogenase (acetoacetyl-CoA) | Acetoacetyl-CoA + H+ + NADH <=> (S)-3-hydroxybutanoyl-CoA(4-) + NAD+ | cytosol | 1.1.1.35 | - | -
KAS14: beta-ketoacyl-ACP synthase | Acetyl-ACP + H+ + Malonyl-[acyl-carrier protein] => acyl carrier protein + Acetoacetyl-ACP + CO2 | cytosol | 2.3.1.41 | MUI_RS0117475 and MUI_RS0117500 | -
3OAR40: 3-oxoacyl-[acyl-carrier-protein] reductase (n-C4:0) | Acetoacetyl-ACP + H+ + NADPH <=> (3R)-3-Hydroxyacyl-[acyl-carrier protein] + NADP+ | cytosol | 1.1.1.100 | MUI_RS0115525 or MUI_RS0106625 or MUI_RS0117490 | -
3HAD40: 3-hydroxyacyl-[acyl-carrier-protein] dehydratase (n-C4:0) | (3R)-3-Hydroxyacyl-[acyl-carrier protein] => But-2-enoyl-[acyl-carrier protein] + H2O | cytosol | 4.2.1.59 | - | -
EAR40x: enoyl-[acyl-carrier-protein] reductase (NADH) (n-C4:0) | But-2-enoyl-[acyl-carrier protein] + H+ + NADH => Butyryl-ACP (n-C4:0ACP) + NAD+ | cytosol | 1.3.1.9 | - | -
3OAS60: 3-oxoacyl-[acyl-carrier-protein] synthase (n-C6:0) | Butyryl-ACP (n-C4:0ACP) + H+ + Malonyl-[acyl-carrier protein] => 3-Oxohexanoyl-[acyl-carrier protein] + acyl carrier protein + CO2 | cytosol | 2.3.1.41 | MUI_RS0117500 and MUI_RS0117475 | -
3OAR60: 3-oxoacyl-[acyl-carrier-protein] reductase (n-C6:0) | 3-Oxohexanoyl-[acyl-carrier protein] + H+ + NADPH <=> (R)-3-Hydroxyhexanoyl-[acyl-carrier protein] + NADP+ | cytosol | 1.1.1.100 | MUI_RS0115525 or MUI_RS0117490 or MUI_RS0106625 | -
3HAD60: 3-hydroxyacyl-[acyl-carrier-protein] dehydratase (n-C6:0) | (R)-3-Hydroxyhexanoyl-[acyl-carrier protein] => H2O + trans-Hex-2-enoyl-[acyl-carrier protein] | cytosol | 4.2.1.59 | - | -
EAR60x: enoyl-[acyl-carrier-protein] reductase (NADH) (n-C6:0) | H+ + NADH + trans-Hex-2-enoyl-[acyl-carrier protein] => Hexanoyl-ACP (n-C6:0ACP) + NAD+ | cytosol | 1.3.1.9 | - | -
3OAS80: 3-oxoacyl-[acyl-carrier-protein] synthase (n-C8:0) | H+ + Hexanoyl-ACP (n-C6:0ACP) + Malonyl-[acyl-carrier protein] => 3-Oxooctanoyl-[acyl-carrier protein] + acyl carrier protein + CO2 | cytosol | 2.3.1.41 | MUI_RS0117500 and MUI_RS0117475 | -
3OAR80: 3-oxoacyl-[acyl-carrier-protein] reductase (n-C8:0) | 3-Oxooctanoyl-[acyl-carrier protein] + H+ + NADPH <=> (R)-3-Hydroxyoctanoyl-[acyl-carrier protein] + NADP+ | cytosol | 1.1.1.100 | MUI_RS0115525 or MUI_RS0117490 or MUI_RS0106625 | -
3HAD80: 3-hydroxyacyl-[acyl-carrier-protein] dehydratase (n-C8:0) | (R)-3-Hydroxyoctanoyl-[acyl-carrier protein] => H2O + trans-Oct-2-enoyl-[acyl-carrier protein] | cytosol | 4.2.1.59 | - | -
EAR80x: enoyl-[acyl-carrier-protein] reductase (NADH) (n-C8:0) | H+ + NADH + trans-Oct-2-enoyl-[acyl-carrier protein] => NAD+ + Octanoyl-ACP (n-C8:0ACP) | cytosol | 1.3.1.9 | - | -
3OAS100: 3-oxoacyl-[acyl-carrier-protein] synthase (n-C10:0) | H+ + Malonyl-[acyl-carrier protein] + Octanoyl-ACP (n-C8:0ACP) => 3-Oxodecanoyl-[acyl-carrier protein] + acyl carrier protein + CO2 | cytosol | 2.3.1.41 | MUI_RS0117475 and MUI_RS0117500 | -
3OAR100: 3-oxoacyl-[acyl-carrier-protein] reductase (n-C10:0) | 3-Oxodecanoyl-[acyl-carrier protein] + H+ + NADPH <=> (R)-3-Hydroxydecanoyl-[acyl-carrier protein] + NADP+ | cytosol | 1.1.1.100 | MUI_RS0106625 or MUI_RS0117490 or MUI_RS0115525 | -
3HAD100: 3-hydroxyacyl-[acyl-carrier-protein] dehydratase (n-C10:0) | (R)-3-Hydroxydecanoyl-[acyl-carrier protein] => H2O + trans-Dec-2-enoyl-[acyl-carrier protein] | cytosol | 4.2.1.59 | - | -
EAR100x: enoyl-[acyl-carrier-protein] reductase (NADH) (n-C10:0) | H+ + NADH + trans-Dec-2-enoyl-[acyl-carrier protein] => Decanoyl-ACP (n-C10:0ACP) + NAD+ | cytosol | 1.3.1.9 | - | -
3OAS120: 3-oxoacyl-[acyl-carrier-protein] synthase (n-C12:0) | Decanoyl-ACP (n-C10:0ACP) + H+ + Malonyl-[acyl-carrier protein] => 3-Oxododecanoyl-[acyl-carrier protein] + acyl carrier protein + CO2 | cytosol | 2.3.1.41 | MUI_RS0117500 and MUI_RS0117475 | -
3OAR120: 3-oxoacyl-[acyl-carrier-protein] reductase (n-C12:0) | 3-Oxododecanoyl-[acyl-carrier protein] + H+ + NADPH <=> (R)-3-Hydroxydodecanoyl-[acyl-carrier protein] + NADP+ | cytosol | 1.1.1.100 | MUI_RS0117490 or MUI_RS0106625 or MUI_RS0115525 | -
3HAD120: 3-hydroxyacyl-[acyl-carrier-protein] dehydratase (n-C12:0) | (R)-3-Hydroxydodecanoyl-[acyl-carrier protein] => H2O + trans-Dodec-2-enoyl-[acyl-carrier protein] | cytosol | 4.2.1.59 | - | -
EAR120x: enoyl-[acyl-carrier-protein] reductase (NADH) (n-C12:0) | H+ + NADH + trans-Dodec-2-enoyl-[acyl-carrier protein] => Dodecanoyl-ACP (n-C12:0ACP) + NAD+ | cytosol | 1.3.1.9 | - | -
3OAS140: 3-oxoacyl-[acyl-carrier-protein] synthase (n-C14:0) | Dodecanoyl-ACP (n-C12:0ACP) + H+ + Malonyl-[acyl-carrier protein] => 3-Oxotetradecanoyl-[acyl-carrier protein] + acyl carrier protein + CO2 | cytosol | 2.3.1.41 | MUI_RS0117475 and MUI_RS0117500 | -
3OAR140: 3-oxoacyl-[acyl-carrier-protein] reductase (n-C14:0) | 3-Oxotetradecanoyl-[acyl-carrier protein] + H+ + NADPH <=> (R)-3-Hydroxytetradecanoyl-[acyl-carrier protein] + NADP+ | cytosol | 1.1.1.100 | MUI_RS0117490 or MUI_RS0106625 or MUI_RS0115525 | -
3HAD140: 3-hydroxyacyl-[acyl-carrier-protein] dehydratase (n-C14:0) | (R)-3-Hydroxytetradecanoyl-[acyl-carrier protein] => H2O + trans-Tetradec-2-enoyl-[acyl-carrier protein] | cytosol | 4.2.1.59 | - | -
EAR140x: enoyl-[acyl-carrier-protein] reductase (NADH) (n-C14:0) | H+ + NADH + trans-Tetradec-2-enoyl-[acyl-carrier protein] => Myristoyl-ACP (n-C14:0ACP) + NAD+ | cytosol | 1.3.1.9 | - | -
3OAS160: 3-oxoacyl-[acyl-carrier-protein] synthase (n-C16:0) | H+ + Malonyl-[acyl-carrier protein] + Myristoyl-ACP (n-C14:0ACP) => 3-Oxohexadecanoyl-[acyl-carrier protein] + acyl carrier protein + CO2 | cytosol | 2.3.1.41 | MUI_RS0117500 and MUI_RS0117475 | -
3OAR160: 3-oxoacyl-[acyl-carrier-protein] reductase (n-C16:0) | 3-Oxohexadecanoyl-[acyl-carrier protein] + H+ + NADPH <=> R-3-hydroxypalmitoyl-[acyl-carrier protein] + NADP+ | cytosol | 1.1.1.100 | MUI_RS0106625 or MUI_RS0117490 or MUI_RS0115525 | -
3HAD160: 3-hydroxyacyl-[acyl-carrier-protein] dehydratase (n-C16:0) | R-3-hydroxypalmitoyl-[acyl-carrier protein] => H2O + trans-Hexadec-2-enoyl-[acyl-carrier protein] | cytosol | 4.2.1.59 | - | -
EAR160x: enoyl-[acyl-carrier-protein] reductase (NADH) (n-C16:0) | H+ + NADH + trans-Hexadec-2-enoyl-[acyl-carrier protein] => NAD+ + Palmitoyl-ACP (n-C16:0ACP) | cytosol | 1.3.1.9 | - | -
3OAS180: 3-oxoacyl-[acyl-carrier-protein] synthase (n-C18:0) | H+ + Malonyl-[acyl-carrier protein] + Palmitoyl-ACP (n-C16:0ACP) => 3-Oxooctadecanoyl-[acyl-carrier protein] + acyl carrier protein + CO2 | cytosol | 2.3.1.41 | MUI_RS0117475 and MUI_RS0117500 | -
3OAR180: 3-oxoacyl-[acyl-carrier-protein] reductase (n-C18:0) | 3-Oxooctadecanoyl-[acyl-carrier protein] + H+ + NADPH <=> (R)-3-Hydroxyoctadecanoyl-[acyl-carrier protein] + NADP+ | cytosol | 1.1.1.100 | MUI_RS0115525 or MUI_RS0117490 or MUI_RS0106625 | -
3HAD180: 3-hydroxyacyl-[acyl-carrier-protein] dehydratase (n-C18:0) | (R)-3-Hydroxyoctadecanoyl-[acyl-carrier protein] => H2O + trans-octadec-2-enoyl-[acyl-carrier protein] | cytosol | 4.2.1.59 | - | -
EAR180x: enoyl-[acyl-carrier-protein] reductase (NADH) (n-C18:0) | H+ + NADH + trans-octadec-2-enoyl-[acyl-carrier protein] => NAD+ + Octadecanoyl-ACP (n-C18:0ACP) | cytosol | 1.3.1.9 | - | -

Genes: MUI_RS0106625, MUI_RS0117490, MUI_RS0115525, MUI_RS0117475, MUI_RS0117500, MUI_RS0104930, MUI_RS0116965, MUI_RS0108810